SRR9222289.asm1 (Gibbons-Lab/2021_microbiome_course_data): Mannan Metabolism
Organism: an organism or community that the file does not name
7 reactions and 1 gene.
The model file names no subsystems; reactions are grouped by the subsystem or pathway that their identifiers have in BiGG, VMH, KEGG or MetaCyc, so a group may be only a fragment of its pathway.

reaction | equation | compartment | EC | gene rule | PMID
GALMAN4: Hydrolysis of galactomannan | Galactomannan(n=4 repeat units mannose, alpha-1,4 man) + 3 H2O → D-Galactose + 3 D-Mannose | cytosol | - | k141_128_5 | -
GALMAN6: Hydrolysis of galactomannan | Galactomannan(n=6 repeat units mannose, alpha-1,4 man) + 5 H2O → 2 D-Galactose + 4 D-Mannose | cytosol | - | k141_128_5 | -
GLCMAN4: Hydrolysis of glucomannan | Glucomannan (n=4 repeat units, glc beta-1,4 man) + 3 H2O → D-Glucose + 3 D-Mannose | cytosol | - | k141_128_5 | -
GLCMAN6: Hydrolysis of glucomannan | Glucomannan (n=6 repeat units, glc beta-1,4 man) + 5 H2O → 2 D-Glucose + 4 D-Mannose | cytosol | - | k141_128_5 | -
MANA3: Mannase | H2O + Mannotetraose → D-Mannose + Mannotriose (beta-1,4) | cytosol | - | k141_128_5 | -
MANA2: Mannase | H2O + Mannotriose (beta-1,4) → D-Mannose + Mannobiose (beta-1,4) | cytosol | - | k141_128_5 | -
MANA1: Mannase | H2O + Mannobiose (beta-1,4) → 2 D-Mannose | cytosol | - | k141_128_5 | -